One subsystem of AGORA2 Escherichia coli DEC13D, a genome-scale metabolic model of Escherichia coli DEC13D, version 2.01: 23 reactions and 20 genes.

1. Carbamoyl-Phosphate Synthase (Glutamine-Hydrolysing), EC 6.3.5.5
   2 ATP + L-glutamine + H2O + Bicarbonate -> 2 ADP + Carbamoyl phosphate + L-glutamate + 2 H+ + phosphate  (cytosol)
   Genes: 868199.3.100_1.peg or 868199.3.99_4.peg

2. aspartate carbamoyltransferase, EC 2.1.3.2
   L-aspartate + Carbamoyl phosphate -> N-Carbamoyl-L-aspartate + H+ + phosphate  (cytosol)
   Genes: 868199.3.4745_5.peg

3. Dihydroorotase, EC 3.5.2.3
   (S)-dihydroorotate + H2O <-> N-Carbamoyl-L-aspartate + H+  (cytosol)
   Genes: 868199.3.1237_6.peg

4. CTP Synthase (Glutamine), EC 6.3.4.2
   ATP + L-glutamine + H2O + UTP -> ADP + CTP + L-glutamate + 2 H+ + phosphate  (cytosol)
   Genes: 868199.3.3086_19.peg

5. dihydoorotic acid dehydrogenase (quinone8), EC 1.3.5.2
   (S)-dihydroorotate + Ubiquinone-8 -> Orotate + Ubiquinol-8  (cytosol)
   Genes: 868199.3.1117_12.peg

6. Orotidine-5-phosphate pyrophosphate phosphoribosyltransferase, EC 2.4.2.10
   Orotate + 5-Phospho-alpha-D-ribose 1-diphosphate -> Orotidine 5-phosphate + Diphosphate  (cytosol)
   Genes: 868199.3.4009_13.peg

7. Orotidine-5-Phosphate Decarboxylase, EC 4.1.1.23
   H+ + Orotidine 5-phosphate -> CO2 + UMP  (cytosol)
   Genes: 868199.3.1519_14.peg

8. dihydroorotic acid (menaquinone-8), EC 1.3.5.2
   (S)-dihydroorotate + Menaquinone 8 -> Menaquinol 8 + Orotate  (cytosol)
   Genes: 868199.3.1117_12.peg

9. Uridine Kinase (ATP:Uridine), EC 2.7.1.213, 2.7.1.48
   ATP + Uridine -> ADP + H+ + UMP  (cytosol)
   Genes: BE23_RS12245 or WP_001295424.1 or (BE23_RS08635 or WP_000808376.1)

10. cytidine kinase (dCTP:Cytidine), EC 2.7.1.48
   Cytidine + dCTP -> CMP + dCDP + H+  (cytosol)
   Genes: BE23_RS12245 or (BE23_RS08635 or WP_000808376.1)

11. cytidine kinase (dUTP:Cytidine), EC 2.7.1.48
   Cytidine + dUTP -> CMP + dUDP + H+  (cytosol)
   Genes: BE23_RS12245 or (WP_000808376.1 or BE23_RS08635)

12. cytidine kinase (dATP:Cytidine), EC 2.7.1.48
   Cytidine + dATP -> CMP + dADP + H+  (cytosol)
   Genes: BE23_RS12245 or (BE23_RS08635 or WP_000808376.1)

13. cytidine kinase (dGTP:Cytidine), EC 2.7.1.48
   Cytidine + dGTP -> CMP + dGDP + H+  (cytosol)
   Genes: BE23_RS12245 or (WP_000808376.1 or BE23_RS08635)

14. cytidine kinase (dTTP:Cytidine), EC 2.7.1.48
   Cytidine + dTTP -> CMP + dTDP + H+  (cytosol)
   Genes: BE23_RS12245 or (BE23_RS08635 or WP_000808376.1)

15. uridine kinase (GTP:Uridine), EC 2.7.1.48
   GTP + Uridine -> GDP + H+ + UMP  (cytosol)
   Genes: BE23_RS12245 or WP_001295424.1 or (WP_000808376.1 or BE23_RS08635)

16. uridine kinase (ITP:Uridine), EC 2.7.1.48
   ITP(3-) + Uridine -> H+ + IDP(3-) + UMP  (cytosol)
   Genes: BE23_RS12245 or WP_001295424.1 or (WP_000808376.1 or BE23_RS08635)

17. uridine kinase (UTP:Uridine), EC 2.7.1.48
   Uridine + UTP -> H+ + UDP + UMP  (cytosol)
   Genes: BE23_RS12245 or (BE23_RS08635 or WP_000808376.1)

18. uridine kinase (dCTP:Uridine), EC 2.7.1.48
   dCTP + Uridine -> dCDP + H+ + UMP  (cytosol)
   Genes: BE23_RS12245 or (BE23_RS08635 or WP_000808376.1)

19. uridine kinase (dUTP:Uridine), EC 2.7.1.48
   dUTP + Uridine -> dUDP + H+ + UMP  (cytosol)
   Genes: BE23_RS12245 or (WP_000808376.1 or BE23_RS08635)

20. uridine kinase (dATP:Uridine), EC 2.7.1.48
   dATP + Uridine -> dADP + H+ + UMP  (cytosol)
   Genes: BE23_RS12245 or (WP_000808376.1 or BE23_RS08635)

21. uridine kinase (dGTP:Uridine), EC 2.7.1.48
   dGTP + Uridine -> dGDP + H+ + UMP  (cytosol)
   Genes: BE23_RS12245 or (BE23_RS08635 or WP_000808376.1)

22. uridine kinase (dTTP:Uridine), EC 2.7.1.48
   dTTP + Uridine -> dTDP + H+ + UMP  (cytosol)
   Genes: BE23_RS12245 or (WP_000808376.1 or BE23_RS08635)

23. yUMP synthetase, EC 4.2.1.70
   alpha-D-Ribose 5-phosphate + uracil <-> H2O + Pseudouridine 5-phosphate  (cytosol)
   Genes: (BE23_RS06665 and BE23_RS10780) or (BE23_RS09510 and BE23_RS17285 and BE23_RS22645 and BE23_RS11705 and BE23_RS16190 and BE23_RS17040)

Genes: 868199.3.4745_5.peg, 868199.3.100_1.peg, 868199.3.99_4.peg, 868199.3.3086_19.peg, 868199.3.1117_12.peg, 868199.3.1237_6.peg, 868199.3.1519_14.peg, 868199.3.4009_13.peg, BE23_RS12245, WP_001295424.1, BE23_RS08635, WP_000808376.1, BE23_RS06665, BE23_RS10780, BE23_RS09510, BE23_RS17285, BE23_RS22645, BE23_RS11705, BE23_RS16190, BE23_RS17040

Subsystem: Pyrimidine synthesis